Estrogen metabolism in Homo sapiens
Subsystem of blankName (saracardoso/Metabolic_Models), a genome-scale metabolic model of Homo sapiens. It holds 62 reactions and 71 genes.

reaction | equation | compartment | EC | gene rule | PMID
MAR02029 | 2 H+ + O2 + testosterone → 19-hydroxytestosterone + H2O | cytosol | 1.14.14.1 | CYP3A43 or CYP2D6 or CYP3A5 or CYP2C18 or CYP2E1 or CYP2J2 or CYP19A1 or CYP1B1 or CYP2C9 or CYP2C8 or CYP1A1 or CYP1A2 or CYP4B1 or CYP2U1 or CYP3A4 or CYP3A7 or CYP2C19 or CYP2S1 or CYP4F11 or CYP4Z1 or CYP4F12 or CYP4X1 or CYP4F8 or CYP2B6 or CYP2F1 or CYP2A13 or CYP2A7 or CYP2A6 or CYP3A7-CYP3A51P | - Closed in the default model.
MAR02030 | 19-hydroxytestosterone + 2 H+ + O2 → 19-oxo-testosterone + 2 H2O | cytosol | 1.14.14.1 | CYP3A43 or CYP2D6 or CYP3A5 or CYP2C18 or CYP2E1 or CYP2J2 or CYP19A1 or CYP1B1 or CYP2C9 or CYP2C8 or CYP1A1 or CYP1A2 or CYP4B1 or CYP2U1 or CYP3A4 or CYP3A7 or CYP2C19 or CYP2S1 or CYP4F11 or CYP4Z1 or CYP4F12 or CYP4X1 or CYP4F8 or CYP2B6 or CYP2F1 or CYP2A13 or CYP2A7 or CYP2A6 or CYP3A7-CYP3A51P | - Closed in the default model.
MAR02031 | 19-oxo-testosterone + NADPH + O2 → estradiol-17beta + formate + H2O + NADP+ | cytosol | 1.14.14.1 | CYP3A43 or CYP2D6 or CYP3A5 or CYP2C18 or CYP2E1 or CYP2J2 or CYP19A1 or CYP1B1 or CYP2C9 or CYP2C8 or CYP1A1 or CYP1A2 or CYP4B1 or CYP2U1 or CYP3A4 or CYP3A7 or CYP2C19 or CYP2S1 or CYP4F11 or CYP4Z1 or CYP4F12 or CYP4X1 or CYP4F8 or CYP2B6 or CYP2F1 or CYP2A13 or CYP2A7 or CYP2A6 or CYP3A7-CYP3A51P | - Closed in the default model.
MAR02042 | estradiol-17beta + H+ + NADPH + O2 → 2-hydroxyestradiol-17beta + H2O + NADP+ | cytosol | 1.14.14.1 | CYP3A43 or CYP2D6 or CYP3A5 or CYP2C18 or CYP2E1 or CYP2J2 or CYP19A1 or CYP1B1 or CYP2C9 or CYP2C8 or CYP1A1 or CYP1A2 or CYP4B1 or CYP2U1 or CYP3A4 or CYP3A7 or CYP2C19 or CYP2S1 or CYP4F11 or CYP4Z1 or CYP4F12 or CYP4X1 or CYP4F8 or CYP2B6 or CYP2F1 or CYP2A13 or CYP2A7 or CYP2A6 | 9380738
MAR02044 | 2-hydroxy-3-methoxy-17beta-estradiol + H+ + SAH ⇌ 2-hydroxyestradiol-17beta + SAM | cytosol | 2.1.1.6 | COMT or LRRC51 or TOMT | 9380738, 11559542, 9380738, 11559542, 11559542, 9380738, 9380738, 11559542
MAR02045 | 2-hydroxyestradiol-17beta + SAM ⇌ 2-methoxyestradiol-17beta + H+ + SAH | cytosol | 2.1.1.6 | COMT or LRRC51 or TOMT | 11559542
MAR02099 | 17beta-estradiol-2,3-semiquinone + 2 H2O ⇌ 2-hydroxyestradiol-17beta + H+ + H2O2 | cytosol | 1.11.1.7, 1.11.1.8, 1.11.2.2 | MPO or TPO or PRDX6 or EPX or LPO | -
MAR02046 | estradiol-17beta + H+ + NADPH + O2 → 4-hydroxy-17beta-estradiol + H2O + NADP+ | cytosol | 1.14.13.67 | CYP3A4 | 1449532, 9380738, 9380738, 1449532, 1449532, 9380738, 9380738, 1449532 Closed in the default model.
MAR02048 | 4-hydroxy-17beta-estradiol + SAM ⇌ 4-methoxy-17beta-estradiol + H+ + SAH | cytosol | 2.1.1.6 | COMT or LRRC51 or TOMT | 9380738, 11559542, 11559542, 11559542, 11559542, 9380738, 9380738, 9380738
MAR02088 | 17beta-estradiol-3,4-semiquinone + 2 H2O ⇌ 4-hydroxy-17beta-estradiol + H2O2 | cytosol | 1.11.1.7, 1.11.1.8, 1.11.2.2 | MPO or TPO or PRDX6 or EPX or LPO | -
MAR02032 | 4-androstene-3,17-dione + 2 H+ + O2 → 19-hydroxyandrostenedione + H2O | cytosol | 1.14.14.1 | CYP3A43 or CYP2D6 or CYP3A5 or CYP2C18 or CYP2E1 or CYP2J2 or CYP19A1 or CYP1B1 or CYP2C9 or CYP2C8 or CYP1A1 or CYP1A2 or CYP4B1 or CYP2U1 or CYP3A4 or CYP3A7 or CYP2C19 or CYP2S1 or CYP4F11 or CYP4Z1 or CYP4F12 or CYP4X1 or CYP4F8 or CYP2B6 or CYP2F1 or CYP2A13 or CYP2A7 or CYP2A6 or CYP3A7-CYP3A51P | - Closed in the default model.
MAR02033 | 19-hydroxyandrostenedione + 2 H+ + O2 → 19-oxoandrostenedione + 2 H2O | cytosol | 1.14.14.1 | CYP3A43 or CYP2D6 or CYP3A5 or CYP2C18 or CYP2E1 or CYP2J2 or CYP19A1 or CYP1B1 or CYP2C9 or CYP2C8 or CYP1A1 or CYP1A2 or CYP4B1 or CYP2U1 or CYP3A4 or CYP3A7 or CYP2C19 or CYP2S1 or CYP4F11 or CYP4Z1 or CYP4F12 or CYP4X1 or CYP4F8 or CYP2B6 or CYP2F1 or CYP2A13 or CYP2A7 or CYP2A6 or CYP3A7-CYP3A51P | - Closed in the default model.
MAR02034 | 19-oxoandrostenedione + NADPH + O2 → estrone + formate + H2O + NADP+ | cytosol | 1.14.14.1 | CYP3A43 or CYP2D6 or CYP3A5 or CYP2C18 or CYP2E1 or CYP2J2 or CYP19A1 or CYP1B1 or CYP2C9 or CYP2C8 or CYP1A1 or CYP1A2 or CYP4B1 or CYP2U1 or CYP3A4 or CYP3A7 or CYP2C19 or CYP2S1 or CYP4F11 or CYP4Z1 or CYP4F12 or CYP4X1 or CYP4F8 or CYP2B6 or CYP2F1 or CYP2A13 or CYP2A7 or CYP2A6 or CYP3A7-CYP3A51P | - Closed in the default model.
MAR02036 | estrone + H+ + NADPH → estradiol-17beta + NADP+ | cytosol | 1.1.1.62 | HSD17B6 or HSD17B2 or HSD17B1 or HSD17B7 or HSD17B12 or HSD17B11 or HSD17B8 | 19027824 Closed in the default model.
MAR02037 | estrone + PAPS → estrone 3-sulfate + H+ + PAP | cytosol | 2.8.2.4 | SULT1E1 or SULT1A1 or SULT1A3 | -
MAR02038 | estrone 3-sulfate + H2O → estrone + H+ + sulfate | cytosol | 3.1.6.1, 3.1.6.2 | ARSD or STS or ARSL | -
MAR02049 | estrone + H+ + NADPH + O2 → 4-hydroxyestrone + H2O + NADP+ | cytosol | 1.14.13.67 | CYP3A4 | 9380738, 1449532, 9380738, 9380738, 9380738, 1449532, 1449532, 1449532
MAR02052 | 4-hydroxyestrone + SAM ⇌ 4-methoxyestrone + H+ + SAH | cytosol | 2.1.1.6 | COMT or LRRC51 or TOMT | 9380738, 11559542, 11559542, 11559542, 9380738, 11559542, 9380738, 9380738
MAR02076 | 4-hydroxyestrone + H+ + H2O2 ⇌ estrone-3,4-semiquinone + 2 H2O | cytosol | 1.11.1.7, 1.11.1.8, 1.11.2.2 | MPO or TPO or PRDX6 or EPX or LPO | -
MAR02079 | estrone-3,4-semiquinone + O2 → estrone-3,4-quinone + H+ + O2- | cytosol | - | - | 9380738, 9380738, 9380738
MAR02083 | 4-hydroxyestrone-2-S-glutathione ⇌ estrone-3,4-quinone + GSH | cytosol | 2.5.1.18 | MGST1 or GSTO2 or GSTP1 or MGST2 or GSTT2 or GSTZ1 or GSTT2B or GSTM1 or GSTM5 or GSTM3 or MGST3 or GSTO1 or HPGDS or GSTM4 or GSTA4 or GSTA3 or GSTA5 or GSTK1 or GSTM2 or GSTA1 or GSTA2 | 9380738, 12119004, 12119004, 12119004, 9380738, 12119004, 9380738, 9380738
MAR02068 | 2-hydroxyestrone-1-S-glutathione ⇌ estrone-2,3-quinone + GSH | cytosol | 2.5.1.18 | MGST1 or GSTO2 or GSTP1 or MGST2 or GSTT2 or GSTZ1 or GSTT2B or GSTM1 or GSTM5 or GSTM3 or MGST3 or GSTO1 or HPGDS or GSTM4 or GSTA4 or GSTA3 or GSTA5 or GSTK1 or GSTM2 or GSTA1 or GSTA2 | 9380738, 12119004, 12119004, 12119004, 12119004, 9380738, 9380738, 9380738
MAR02072 | 2-hydroxyestrone-4-S-glutathione ⇌ estrone-2,3-quinone + GSH | cytosol | 2.5.1.18 | MGST1 or GSTO2 or GSTP1 or MGST2 or GSTT2 or GSTZ1 or GSTT2B or GSTM1 or GSTM5 or GSTM3 or MGST3 or GSTO1 or HPGDS or GSTM4 or GSTA4 or GSTA3 or GSTA5 or GSTK1 or GSTM2 or GSTA1 or GSTA2 | 9380738
MAR02095 | 17beta-estradiol-3,4-quinone + GSH ⇌ 4-hydroxy-17beta-estradiol-2-S-glutathione | cytosol | 2.5.1.18 | MGST1 or GSTO2 or GSTP1 or MGST2 or GSTT2 or GSTZ1 or GSTT2B or GSTM1 or GSTM5 or GSTM3 or MGST3 or GSTO1 or HPGDS or GSTM4 or GSTA4 or GSTA3 or GSTA5 or GSTK1 or GSTM2 or GSTA1 or GSTA2 | 12119004, 9380738, 9380738, 12119004, 9380738, 12119004, 9380738, 12119004
MAR02106 | 17beta-estradiol-2,3-quinone + GSH ⇌ 2-hydroxy-17beta-estradiol-4-S-glutathione | cytosol | 2.5.1.18 | MGST1 or GSTO2 or GSTP1 or MGST2 or GSTT2 or GSTZ1 or GSTT2B or GSTM1 or GSTM5 or GSTM3 or MGST3 or GSTO1 or HPGDS or GSTM4 or GSTA4 or GSTA3 or GSTA5 or GSTK1 or GSTM2 or GSTA1 or GSTA2 | 9705753
MAR02110 | 17beta-estradiol-2,3-quinone + GSH ⇌ 2-hydroxy-17beta-estradiol-1-S-glutathione | cytosol | 2.5.1.18 | MGST1 or GSTO2 or GSTP1 or MGST2 or GSTT2 or GSTZ1 or GSTT2B or GSTM1 or GSTM5 or GSTM3 or MGST3 or GSTO1 or HPGDS or GSTM4 or GSTA4 or GSTA3 or GSTA5 or GSTK1 or GSTM2 or GSTA1 or GSTA2 | 9380738
MAR02053 | estrone + H+ + NADPH + O2 → 16alpha-hydroxyestrone + H2O + NADP+ | cytosol | 1.14.14.1 | CYP3A43 or CYP2D6 or CYP3A5 or CYP2C18 or CYP2E1 or CYP2J2 or CYP19A1 or CYP1B1 or CYP2C9 or CYP2C8 or CYP1A1 or CYP1A2 or CYP4B1 or CYP2U1 or CYP3A4 or CYP3A7 or CYP2C19 or CYP2S1 or CYP4F11 or CYP4Z1 or CYP4F12 or CYP4X1 or CYP4F8 or CYP2B6 or CYP2F1 or CYP2A13 or CYP2A7 or CYP2A6 | 12038704, 10337002 Closed in the default model.
MAR02055 | estrone + H+ + NADPH + O2 → 2-hydroxyestrone + H2O + NADP+ | cytosol | 1.14.13.67 | CYP3A4 | 9380738, 1449532, 9380738, 1449532, 9380738, 1449532, 9380738, 1449532
MAR02058 | 2-hydroxyestrone + SAM ⇌ 2-methoxyestrone + H+ + SAH | cytosol | 2.1.1.6 | COMT or LRRC51 or TOMT | 11559542, 9380738, 11559542, 9380738, 9380738, 11559542, 11559542, 9380738
MAR02060 | 2-hydroxy-3-methoxyestrone + H+ + SAH ⇌ 2-hydroxyestrone + SAM | cytosol | 2.1.1.6 | COMT or LRRC51 or TOMT | 9380738, 9380738, 11559542, 11559542, 9380738, 9380738, 11559542, 11559542
MAR02061 | 2-hydroxyestrone + H+ + H2O2 ⇌ estrone-2,3-semiquinone + 2 H2O | cytosol | 1.11.1.7, 1.11.1.8, 1.11.2.2 | MPO or TPO or PRDX6 or EPX or LPO | -
MAR02064 | estrone-2,3-semiquinone + O2 → estrone-2,3-quinone + H+ + O2- | cytosol | - | - | 9380738, 9380738, 9380738
MAR02043 | estradiol-17beta + H+ + NADPH + O2 → 2-hydroxyestradiol-17beta + H2O + NADP+ | endoplasmic reticulum | 1.14.14.1 | CYP3A43 or CYP2D6 or CYP3A5 or CYP2C18 or CYP2E1 or CYP2J2 or CYP19A1 or CYP1B1 or CYP2C9 or CYP2C8 or CYP1A1 or CYP1A2 or CYP4B1 or CYP2U1 or CYP3A4 or CYP3A7 or CYP2C19 or CYP2S1 or CYP4F11 or CYP4Z1 or CYP4F12 or CYP4X1 or CYP4F8 or CYP2B6 or CYP2F1 or CYP2A13 or CYP2A7 or CYP2A6 | 9380738
MAR02047 | estradiol-17beta + H+ + NADPH + O2 → 4-hydroxy-17beta-estradiol + H2O + NADP+ | endoplasmic reticulum | 1.14.13.67 | CYP3A4 | 1449532, 9380738, 9380738, 1449532, 1449532, 9380738, 9380738, 1449532 Closed in the default model.
MAR02051 | estrone + H+ + NADPH + O2 → 4-hydroxyestrone + H2O + NADP+ | endoplasmic reticulum | 1.14.13.67 | CYP3A4 | 9380738, 1449532, 9380738, 9380738, 9380738, 1449532, 1449532, 1449532
MAR02078 | 4-hydroxyestrone + H+ + H2O2 ⇌ estrone-3,4-semiquinone + 2 H2O | endoplasmic reticulum | 1.11.1.7, 1.11.1.8, 1.11.2.2 | MPO or TPO or PRDX6 or EPX or LPO | -
MAR02054 | estrone + H+ + NADPH + O2 → 16alpha-hydroxyestrone + H2O + NADP+ | endoplasmic reticulum | 1.14.14.1 | CYP3A43 or CYP2D6 or CYP3A5 or CYP2C18 or CYP2E1 or CYP2J2 or CYP19A1 or CYP1B1 or CYP2C9 or CYP2C8 or CYP1A1 or CYP1A2 or CYP4B1 or CYP2U1 or CYP3A4 or CYP3A7 or CYP2C19 or CYP2S1 or CYP4F11 or CYP4Z1 or CYP4F12 or CYP4X1 or CYP4F8 or CYP2B6 or CYP2F1 or CYP2A13 or CYP2A7 or CYP2A6 | 12038704, 10337002
MAR02057 | estrone + H+ + NADPH + O2 → 2-hydroxyestrone + H2O + NADP+ | endoplasmic reticulum | 1.14.13.67 | CYP3A4 | 9380738, 1449532, 9380738, 1449532, 9380738, 1449532, 9380738, 1449532
MAR02059 | 2-hydroxyestrone + SAM ⇌ 2-methoxyestrone + H+ + SAH | endoplasmic reticulum | 2.1.1.6 | COMT or LRRC51 or TOMT | 11559542, 9380738, 11559542, 9380738, 9380738, 11559542, 11559542, 9380738
MAR02063 | 2-hydroxyestrone + H+ + H2O2 ⇌ estrone-2,3-semiquinone + 2 H2O | endoplasmic reticulum | 1.11.1.7, 1.11.1.8, 1.11.2.2 | MPO or TPO or PRDX6 or EPX or LPO | -
MAR02069 | 2-hydroxyestrone-1-S-glutathione ⇌ estrone-2,3-quinone + GSH | mitochondria | 2.5.1.18 | MGST1 or GSTO2 or GSTP1 or MGST2 or GSTT2 or GSTZ1 or GSTT2B or GSTM1 or GSTM5 or GSTM3 or MGST3 or GSTO1 or HPGDS or GSTM4 or GSTA4 or GSTA3 or GSTA5 or GSTK1 or GSTM2 or GSTA1 or GSTA2 | 9380738, 12119004, 12119004, 12119004, 12119004, 9380738, 9380738, 9380738
MAR02073 | 2-hydroxyestrone-4-S-glutathione ⇌ estrone-2,3-quinone + GSH | mitochondria | 2.5.1.18 | MGST1 or GSTO2 or GSTP1 or MGST2 or GSTT2 or GSTZ1 or GSTT2B or GSTM1 or GSTM5 or GSTM3 or MGST3 or GSTO1 or HPGDS or GSTM4 or GSTA4 or GSTA3 or GSTA5 or GSTK1 or GSTM2 or GSTA1 or GSTA2 | 9380738
MAR02084 | 4-hydroxyestrone-2-S-glutathione ⇌ estrone-3,4-quinone + GSH | mitochondria | 2.5.1.18 | MGST1 or GSTO2 or GSTP1 or MGST2 or GSTT2 or GSTZ1 or GSTT2B or GSTM1 or GSTM5 or GSTM3 or MGST3 or GSTO1 or HPGDS or GSTM4 or GSTA4 or GSTA3 or GSTA5 or GSTK1 or GSTM2 or GSTA1 or GSTA2 | 9380738, 12119004, 12119004, 12119004, 9380738, 12119004, 9380738, 9380738
MAR02096 | 17beta-estradiol-3,4-quinone + GSH ⇌ 4-hydroxy-17beta-estradiol-2-S-glutathione | mitochondria | 2.5.1.18 | MGST1 or GSTO2 or GSTP1 or MGST2 or GSTT2 or GSTZ1 or GSTT2B or GSTM1 or GSTM5 or GSTM3 or MGST3 or GSTO1 or HPGDS or GSTM4 or GSTA4 or GSTA3 or GSTA5 or GSTK1 or GSTM2 or GSTA1 or GSTA2 | 12119004, 9380738, 9380738, 12119004, 9380738, 12119004, 9380738, 12119004
MAR02107 | 17beta-estradiol-2,3-quinone + GSH ⇌ 2-hydroxy-17beta-estradiol-4-S-glutathione | mitochondria | 2.5.1.18 | MGST1 or GSTO2 or GSTP1 or MGST2 or GSTT2 or GSTZ1 or GSTT2B or GSTM1 or GSTM5 or GSTM3 or MGST3 or GSTO1 or HPGDS or GSTM4 or GSTA4 or GSTA3 or GSTA5 or GSTK1 or GSTM2 or GSTA1 or GSTA2 | 9705753
MAR02111 | 17beta-estradiol-2,3-quinone + GSH ⇌ 2-hydroxy-17beta-estradiol-1-S-glutathione | mitochondria | 2.5.1.18 | MGST1 or GSTO2 or GSTP1 or MGST2 or GSTT2 or GSTZ1 or GSTT2B or GSTM1 or GSTM5 or GSTM3 or MGST3 or GSTO1 or HPGDS or GSTM4 or GSTA4 or GSTA3 or GSTA5 or GSTK1 or GSTM2 or GSTA1 or GSTA2 | 9380738
MAR02070 | 2-hydroxyestrone-1-S-glutathione ⇌ estrone-2,3-quinone + GSH | endoplasmic reticulum | 2.5.1.18 | MGST1 or GSTO2 or GSTP1 or MGST2 or GSTT2 or GSTZ1 or GSTT2B or GSTM1 or GSTM5 or GSTM3 or MGST3 or GSTO1 or HPGDS or GSTM4 or GSTA4 or GSTA3 or GSTA5 or GSTK1 or GSTM2 or GSTA1 or GSTA2 | 9380738, 12119004, 12119004, 12119004, 12119004, 9380738, 9380738, 9380738
MAR02074 | 2-hydroxyestrone-4-S-glutathione ⇌ estrone-2,3-quinone + GSH | endoplasmic reticulum | 2.5.1.18 | MGST1 or GSTO2 or GSTP1 or MGST2 or GSTT2 or GSTZ1 or GSTT2B or GSTM1 or GSTM5 or GSTM3 or MGST3 or GSTO1 or HPGDS or GSTM4 or GSTA4 or GSTA3 or GSTA5 or GSTK1 or GSTM2 or GSTA1 or GSTA2 | 9380738
MAR02085 | 4-hydroxyestrone-2-S-glutathione ⇌ estrone-3,4-quinone + GSH | endoplasmic reticulum | 2.5.1.18 | MGST1 or GSTO2 or GSTP1 or MGST2 or GSTT2 or GSTZ1 or GSTT2B or GSTM1 or GSTM5 or GSTM3 or MGST3 or GSTO1 or HPGDS or GSTM4 or GSTA4 or GSTA3 or GSTA5 or GSTK1 or GSTM2 or GSTA1 or GSTA2 | 9380738, 12119004, 12119004, 12119004, 9380738, 12119004, 9380738, 9380738
MAR02097 | 17beta-estradiol-3,4-quinone + GSH ⇌ 4-hydroxy-17beta-estradiol-2-S-glutathione | endoplasmic reticulum | 2.5.1.18 | MGST1 or GSTO2 or GSTP1 or MGST2 or GSTT2 or GSTZ1 or GSTT2B or GSTM1 or GSTM5 or GSTM3 or MGST3 or GSTO1 or HPGDS or GSTM4 or GSTA4 or GSTA3 or GSTA5 or GSTK1 or GSTM2 or GSTA1 or GSTA2 | 12119004, 9380738, 9380738, 12119004, 9380738, 12119004, 9380738, 12119004
MAR02108 | 17beta-estradiol-2,3-quinone + GSH ⇌ 2-hydroxy-17beta-estradiol-4-S-glutathione | endoplasmic reticulum | 2.5.1.18 | MGST1 or GSTO2 or GSTP1 or MGST2 or GSTT2 or GSTZ1 or GSTT2B or GSTM1 or GSTM5 or GSTM3 or MGST3 or GSTO1 or HPGDS or GSTM4 or GSTA4 or GSTA3 or GSTA5 or GSTK1 or GSTM2 or GSTA1 or GSTA2 | 9705753
MAR02112 | 17beta-estradiol-2,3-quinone + GSH ⇌ 2-hydroxy-17beta-estradiol-1-S-glutathione | endoplasmic reticulum | 2.5.1.18 | MGST1 or GSTO2 or GSTP1 or MGST2 or GSTT2 or GSTZ1 or GSTT2B or GSTM1 or GSTM5 or GSTM3 or MGST3 or GSTO1 or HPGDS or GSTM4 or GSTA4 or GSTA3 or GSTA5 or GSTK1 or GSTM2 or GSTA1 or GSTA2 | 9380738
MAR02071 | 2-hydroxyestrone-1-S-glutathione ⇌ estrone-2,3-quinone + GSH | peroxisome | 2.5.1.18 | MGST1 or GSTO2 or GSTP1 or MGST2 or GSTT2 or GSTZ1 or GSTT2B or GSTM1 or GSTM5 or GSTM3 or MGST3 or GSTO1 or HPGDS or GSTM4 or GSTA4 or GSTA3 or GSTA5 or GSTK1 or GSTM2 or GSTA1 or GSTA2 | 9380738, 12119004, 12119004, 12119004, 12119004, 9380738, 9380738, 9380738
MAR02075 | 2-hydroxyestrone-4-S-glutathione ⇌ estrone-2,3-quinone + GSH | peroxisome | 2.5.1.18 | MGST1 or GSTO2 or GSTP1 or MGST2 or GSTT2 or GSTZ1 or GSTT2B or GSTM1 or GSTM5 or GSTM3 or MGST3 or GSTO1 or HPGDS or GSTM4 or GSTA4 or GSTA3 or GSTA5 or GSTK1 or GSTM2 or GSTA1 or GSTA2 | 9380738
MAR02086 | 4-hydroxyestrone-2-S-glutathione ⇌ estrone-3,4-quinone + GSH | peroxisome | 2.5.1.18 | MGST1 or GSTO2 or GSTP1 or MGST2 or GSTT2 or GSTZ1 or GSTT2B or GSTM1 or GSTM5 or GSTM3 or MGST3 or GSTO1 or HPGDS or GSTM4 or GSTA4 or GSTA3 or GSTA5 or GSTK1 or GSTM2 or GSTA1 or GSTA2 | 9380738, 12119004, 12119004, 12119004, 9380738, 12119004, 9380738, 9380738
MAR02098 | 17beta-estradiol-3,4-quinone + GSH ⇌ 4-hydroxy-17beta-estradiol-2-S-glutathione | peroxisome | 2.5.1.18 | MGST1 or GSTO2 or GSTP1 or MGST2 or GSTT2 or GSTZ1 or GSTT2B or GSTM1 or GSTM5 or GSTM3 or MGST3 or GSTO1 or HPGDS or GSTM4 or GSTA4 or GSTA3 or GSTA5 or GSTK1 or GSTM2 or GSTA1 or GSTA2 | 12119004, 9380738, 9380738, 12119004, 9380738, 12119004, 9380738, 12119004
MAR02109 | 17beta-estradiol-2,3-quinone + GSH ⇌ 2-hydroxy-17beta-estradiol-4-S-glutathione | peroxisome | 2.5.1.18 | MGST1 or GSTO2 or GSTP1 or MGST2 or GSTT2 or GSTZ1 or GSTT2B or GSTM1 or GSTM5 or GSTM3 or MGST3 or GSTO1 or HPGDS or GSTM4 or GSTA4 or GSTA3 or GSTA5 or GSTK1 or GSTM2 or GSTA1 or GSTA2 | 9705753
MAR02113 | 17beta-estradiol-2,3-quinone + GSH ⇌ 2-hydroxy-17beta-estradiol-1-S-glutathione | peroxisome | 2.5.1.18 | MGST1 or GSTO2 or GSTP1 or MGST2 or GSTT2 or GSTZ1 or GSTT2B or GSTM1 or GSTM5 or GSTM3 or MGST3 or GSTO1 or HPGDS or GSTM4 or GSTA4 or GSTA3 or GSTA5 or GSTK1 or GSTM2 or GSTA1 or GSTA2 | 9380738
MAR02089 | 17beta-estradiol-3,4-semiquinone + 2 H2O ⇌ 4-hydroxy-17beta-estradiol + H2O2 | lysosome | 1.11.1.7, 1.11.1.8, 1.11.2.2 | MPO or TPO or PRDX6 or EPX or LPO | -
MAR02091 | 17beta-estradiol-3,4-semiquinone + O2 → 17beta-estradiol-3,4-quinone + O2- | cytosol | - | - | 9380738, 9380738, 9380738
MAR02100 | 17beta-estradiol-2,3-semiquinone + 2 H2O ⇌ 2-hydroxyestradiol-17beta + H+ + H2O2 | lysosome | 1.11.1.7, 1.11.1.8, 1.11.2.2 | MPO or TPO or PRDX6 or EPX or LPO | -
MAR02102 | 17beta-estradiol-2,3-semiquinone + O2 → 17beta-estradiol-2,3-quinone + H+ + O2- | cytosol | - | - | 9380738, 9380738, 9380738